Streptococcus_thermophilus_LMG18311 (SystemsBioinformatics/pub-data): Peptidoglycan Metabolism
Organism: Streptococcus thermophilus
4 reactions and 3 genes.
The model file names no subsystems; reactions are grouped by the subsystem or pathway that their identifiers have in BiGG, VMH, KEGG or MetaCyc, so a group may be only a fragment of its pathway.

1. UDP N acetylmuramoyl L alanyl D glutamate lysine synthetase alpha glutamate (UAAGLS1), EC 6.3.2.7
   L Lysine + UDP N acetylmuramoyl L alanyl D glutamate + ATP → Phosphate + UDP N acetylmuramoyl L alanyl D glutamyl L lysine + ADP + 2 H  (cytosol)
   Genes: stu1254

2. UDP N acetylmuramoyl L alanyl D glutamyl L lysyl D alanyl D alanine synthetase alpha glutamate (UGLDDS1), EC 6.3.2.10
   D Alanyl D alanine + UDP N acetylmuramoyl L alanyl D glutamyl L lysine + ATP → ADP + Phosphate + UDP N acetylmuramoyl L alanyl D glutamyl L lysyl D alanyl D alanine  (cytosol)
   Genes: stu1576

3. phospho N acetylmuramoyl pentapeptide transferase alpha glutamate (PAPPT1), EC 2.7.8.13
   Undecaprenyl phosphate + UDP N acetylmuramoyl L alanyl D glutamyl L lysyl D alanyl D alanine → UMP + Undecaprenyl diphospho N acetylmuramoyl L alanyl D glutamyl L lysyl D alanyl D alanine  (cytosol)

4. UDP N acetylglucosamine N acetylmuramyl pentapeptide pyrophosphoryl undecaprenol N acetylglucosamine transferase (UAGPT1), EC 2.4.1.227
   UDP N acetyl D glucosamine + Undecaprenyl diphospho N acetylmuramoyl L alanyl D glutamyl L lysyl D alanyl D alanine → UDP + H + Undecaprenyl diphospho N acetylmuramoyl N acetylglucosamine L alanyl D glutamyl L lysyl D alanyl D alanine  (cytosol)
   Genes: stu0732

Genes: stu0732, stu1254, stu1576